AC (cumbof/muODE): GDP-glucose biosynthesis
Organism: an organism or community that the file does not name
42 reactions and 3 genes.

1. ATP:D-glucose 6-phosphotransferase (rxn00216_c0), EC 2.7.1.1, 2.7.1.2
   D-Glucose + ATP => H+ + ADP + D-glucose-6-phosphate  (cytosol)
   Genes: CP102254_1_2760
   KEGG R00299; MetaNetX MNXR100612

2. alpha-D-Glucose 1-phosphate 1,6-phosphomutase (rxn00704_c0), EC 5.4.2.2
   Glucose-1-phosphate <=> D-glucose-6-phosphate  (cytosol)
   Genes: CP102254_1_3395
   KEGG R08639; MetaNetX MNXR102548

3. ITP:D-glucose 6-phosphotransferase (rxn00518_c0), EC 2.7.1.1, 2.7.1.2
   D-Glucose + ITP => H+ + D-glucose-6-phosphate + IDP  (cytosol)
   Genes: CP102254_1_2760
   KEGG R00725; MetaNetX MNXR105324

4. ATP:D-fructose 6-phosphotransferase (rxn00547_c0), EC 2.7.1.1, 2.7.1.2
   ATP + D-Fructose => H+ + ADP + D-fructose-6-phosphate  (cytosol)
   Genes: CP102254_1_2760
   KEGG R00760; MetaNetX MNXR106668

5. ITP:D-fructose 6-phosphotransferase (rxn00635_c0), EC 2.7.1.1, 2.7.1.2
   ITP + D-Fructose => H+ + IDP + D-fructose-6-phosphate  (cytosol)
   Genes: CP102254_1_2760
   KEGG R00876; MetaNetX MNXR106729

6. D-Ribose 1,5-phosphomutase (rxn00778_c0), EC 5.4.2.7
   Ribose 1-phosphate <=> ribose-5-phosphate  (cytosol)
   Genes: CP102254_1_1578 or CP102254_1_3395
   MetaNetX MNXR106810

7. dATP:D-glucose 6-phosphotransferase (rxn00841_c0), EC 2.7.1.1, 2.7.1.2
   D-Glucose + dATP => H+ + D-glucose-6-phosphate + dADP  (cytosol)
   Genes: CP102254_1_2760
   KEGG R01139; MetaNetX MNXR105325

8. dATP:D-fructose 6-phosphotransferase (rxn00842_c0), EC 2.7.1.1, 2.7.1.2
   D-Fructose + dATP => H+ + D-fructose-6-phosphate + dADP  (cytosol)
   Genes: CP102254_1_2760
   KEGG R01140; MetaNetX MNXR106836

9. ATP:D-mannose 6-phosphotransferase (rxn00975_c0), EC 2.7.1.1, 2.7.1.2
   ATP + D-Mannose => H+ + ADP + D-mannose-6-phosphate  (cytosol)
   Genes: CP102254_1_2760
   KEGG R01326; MetaNetX MNXR95795

10. ITP:D-mannose 6-phosphotransferase (rxn00976_c0), EC 2.7.1.1, 2.7.1.2
   ITP + D-Mannose => H+ + IDP + D-mannose-6-phosphate  (cytosol)
   Genes: CP102254_1_2760
   KEGG R01327; MetaNetX MNXR105328

11. dATP:D-mannose 6-phosphotransferase (rxn00978_c0), EC 2.7.1.1, 2.7.1.2
   dATP + D-Mannose => H+ + D-mannose-6-phosphate + dADP  (cytosol)
   Genes: CP102254_1_2760
   KEGG R01330; MetaNetX MNXR105329

12. ATP:beta-D-glucose 6-phosphotransferase (rxn01169_c0), EC 2.7.1.1, 2.7.1.2
   beta-D-Glucose + ATP => H+ + ADP + beta-D-Glucose 6-phosphate  (cytosol)
   Genes: CP102254_1_2760
   KEGG R01600; MetaNetX MNXR107081

13. alpha-D-glucose 1,6-phosphomutase (rxn12204_c0), EC 5.4.2.2
   Glucose-1-phosphate <=> beta-D-Glucose 6-phosphate  (cytosol)
   Genes: CP102254_1_3395

14. ATP:D-glucosamine 6-phosphotransferase (rxn01439_c0), EC 2.7.1.1, 2.7.1.2
   ATP + GLUM => H+ + ADP + D-Glucosamine phosphate  (cytosol)
   Genes: CP102254_1_2760
   KEGG R01961; MetaNetX MNXR100613

15. ITP:D-glucosamine 6-phosphotransferase (rxn01442_c0), EC 2.7.1.1, 2.7.1.2
   ITP + GLUM => H+ + IDP + D-Glucosamine phosphate  (cytosol)
   Genes: CP102254_1_2760
   KEGG R01964; MetaNetX MNXR105330

16. dATP:D-glucosamine 6-phosphotransferase (rxn01443_c0), EC 2.7.1.1, 2.7.1.2
   dATP + GLUM => H+ + D-Glucosamine phosphate + dADP  (cytosol)
   Genes: CP102254_1_2760
   KEGG R01965; MetaNetX MNXR105331

17. ATP:D-hexose 6-phosphotransferase (rxn02042_c0), EC 2.7.1.1, 2.7.1.2
   ATP + D-Hexose => ADP + D-Hexose 6-phosphate  (cytosol)
   Genes: CP102254_1_2760
   KEGG R02848; MetaNetX MNXR107773

18. ITP:D-hexose 6-phosphotransferase (rxn02043_c0), EC 2.7.1.1, 2.7.1.2
   ITP + D-Hexose => IDP + D-Hexose 6-phosphate  (cytosol)
   Genes: CP102254_1_2760
   KEGG R02849; MetaNetX MNXR107774

19. dATP:D-hexose 6-phosphotransferase (rxn02044_c0), EC 2.7.1.1, 2.7.1.2
   dATP + D-Hexose => dADP + D-Hexose 6-phosphate  (cytosol)
   Genes: CP102254_1_2760
   KEGG R02850; MetaNetX MNXR107775

20. ATP:D-hexose 6-phosphotransferase (rxn02057_c0), EC 2.7.1.1, 2.7.1.2
   ATP + Sorbitol => H+ + ADP + Sorbitol 6-phosphate  (cytosol)
   Genes: CP102254_1_2760
   KEGG R02865; MetaNetX MNXR107786

21. ITP:D-hexose 6-phosphotransferase (rxn02059_c0), EC 2.7.1.1, 2.7.1.2
   ITP + Sorbitol => H+ + IDP + Sorbitol 6-phosphate  (cytosol)
   Genes: CP102254_1_2760
   KEGG R02867; MetaNetX MNXR107788

22. dATP:D-hexose 6-phosphotransferase (rxn02060_c0), EC 2.7.1.1, 2.7.1.2
   dATP + Sorbitol => H+ + dADP + Sorbitol 6-phosphate  (cytosol)
   Genes: CP102254_1_2760
   KEGG R02868; MetaNetX MNXR107789

23. alpha-D-Hexose 1-phosphate 1,6-phosphomutase (rxn02379_c0), EC 5.4.2.2
   alpha-D-Hexose 1-phosphate <=> alpha-D-Hexose 6-phosphate  (cytosol)
   Genes: CP102254_1_3395
   KEGG R03319; MetaNetX MNXR108091

24. ITP:D-glucose 6-phosphotransferase (rxn15058_c0), EC 2.7.1.1, 2.7.1.2
   ITP + ALPHA-D-GLUCOSE => H+ + IDP + 6-O-phosphonato-alpha-D-glucopyranose  (cytosol)
   Genes: CP102254_1_2760

25. ITP:D-glucose 6-phosphotransferase (rxn15059_c0), EC 2.7.1.1, 2.7.1.2
   beta-D-Glucose + ITP => H+ + IDP + beta-D-Glucose 6-phosphate  (cytosol)
   Genes: CP102254_1_2760

26. ATP:D-fructose 6-phosphotransferase (rxn15081_c0), EC 2.7.1.1, 2.7.1.2
   ATP + D-Fructose => H+ + ADP + 6-O-phosphonato-beta-D-fructofuranose  (cytosol)
   Genes: CP102254_1_2760

27. ITP:D-fructose 6-phosphotransferase (rxn15084_c0), EC 2.7.1.1, 2.7.1.2
   ITP + D-Fructose => H+ + IDP + 6-O-phosphonato-beta-D-fructofuranose  (cytosol)
   Genes: CP102254_1_2760

28. D-Ribose 1,5-phosphomutase (rxn15115_c0), EC 5.4.2.7
   Ribose 1-phosphate <=> alpha-D-Ribose 5-phosphate  (cytosol)
   Genes: CP102254_1_1578 or CP102254_1_3395

29. dATP:D-glucose 6-phosphotransferase (rxn15148_c0), EC 2.7.1.1, 2.7.1.2
   dATP + ALPHA-D-GLUCOSE => H+ + dADP + 6-O-phosphonato-alpha-D-glucopyranose  (cytosol)
   Genes: CP102254_1_2760

30. dATP:D-glucose 6-phosphotransferase (rxn15149_c0), EC 2.7.1.1, 2.7.1.2
   beta-D-Glucose + dATP => H+ + dADP + beta-D-Glucose 6-phosphate  (cytosol)
   Genes: CP102254_1_2760

31. dATP:D-fructose 6-phosphotransferase (rxn15150_c0), EC 2.7.1.1, 2.7.1.2
   D-Fructose + dATP => H+ + dADP + 6-O-phosphonato-beta-D-fructofuranose  (cytosol)
   Genes: CP102254_1_2760

32. ATP:D-mannose 6-phosphotransferase (rxn15173_c0), EC 2.7.1.1, 2.7.1.2
   ATP + ALPHA-D-MANNOSE => H+ + ADP + D-mannose-6-phosphate  (cytosol)
   Genes: CP102254_1_2760

33. ATP:D-mannose 6-phosphotransferase (rxn15174_c0), EC 2.7.1.1, 2.7.1.2
   ATP + beta-D-Mannose => H+ + ADP + D-mannose-6-phosphate  (cytosol)
   Genes: CP102254_1_2760

34. ITP:D-mannose 6-phosphotransferase (rxn15175_c0), EC 2.7.1.1, 2.7.1.2
   ITP + ALPHA-D-MANNOSE => H+ + IDP + D-mannose-6-phosphate  (cytosol)
   Genes: CP102254_1_2760

35. ITP:D-mannose 6-phosphotransferase (rxn15176_c0), EC 2.7.1.1, 2.7.1.2
   ITP + beta-D-Mannose => H+ + IDP + D-mannose-6-phosphate  (cytosol)
   Genes: CP102254_1_2760

36. dATP:D-mannose 6-phosphotransferase (rxn15180_c0), EC 2.7.1.1, 2.7.1.2
   dATP + ALPHA-D-MANNOSE => H+ + D-mannose-6-phosphate + dADP  (cytosol)
   Genes: CP102254_1_2760

37. dATP:D-mannose 6-phosphotransferase (rxn15181_c0), EC 2.7.1.1, 2.7.1.2
   dATP + beta-D-Mannose => H+ + D-mannose-6-phosphate + dADP  (cytosol)
   Genes: CP102254_1_2760

38. ATP:alpha-D-glucose 6-phosphotransferase (rxn15249_c0), EC 2.7.1.1, 2.7.1.2
   ATP + ALPHA-D-GLUCOSE => H+ + ADP + 6-O-phosphonato-alpha-D-glucopyranose  (cytosol)
   Genes: CP102254_1_2760

39. ATP:D-glucosamine 6-phosphotransferase (rxn15284_c0), EC 2.7.1.1, 2.7.1.2
   ATP + beta-D-Glucosamine => H+ + ADP + D-Glucosamine phosphate  (cytosol)
   Genes: CP102254_1_2760

40. ITP:D-glucosamine 6-phosphotransferase (rxn15287_c0), EC 2.7.1.1, 2.7.1.2
   ITP + beta-D-Glucosamine => H+ + IDP + D-Glucosamine phosphate  (cytosol)
   Genes: CP102254_1_2760

41. dATP:D-glucosamine 6-phosphotransferase (rxn15288_c0), EC 2.7.1.1, 2.7.1.2
   dATP + beta-D-Glucosamine => H+ + D-Glucosamine phosphate + dADP  (cytosol)
   Genes: CP102254_1_2760

42. ATP:D-fructose 6-phosphotransferase (rxn15435_c0), EC 2.7.1.1, 2.7.1.2
   ATP + FRUCTOSE => H+ + ADP + 6-O-phosphonato-beta-D-fructofuranose  (cytosol)
   Genes: CP102254_1_2760

Genes: CP102254_1_2760, CP102254_1_3395, CP102254_1_1578